Starch and sucrose metabolism - Sporosarcina sp. ANT_H38
KEGG pathway spoh00500
Organism: Sporosarcina sp. ANT_H38 (Prokaryotes > Bacteria > Bacilli > Sporosarcina)
Derived from the reference map by orthology, which does not show that the pathway is active here.
Only part of this genome's gene assignments is listed here.
Class: Metabolism > Carbohydrate metabolism

## Glycogen biosynthesis, glucose-1P => glycogen/starch (module M00854, complete in this genome)
(1) D-Glucose 1-phosphate => UDP-glucose. Reaction R00289.
(2) UDP-glucose => Amylose. Reaction R00292.
(3) From the substrate of step 1: D-Glucose 1-phosphate => ADP-glucose. ATP + D-Glucose 1-phosphate <=> Diphosphate + ADP-glucose (R00948, EC 2.7.7.27). Catalysed by glucose-1-phosphate adenylyltransferase: glgC (GGGNBK_05800), glgD (GGGNBK_05810).
(4) ADP-glucose => Amylose. ADP-glucose + Amylose <=> ADP + Amylose (R02421, EC 2.4.1.21). Catalysed by starch synthase: glgA (GGGNBK_05815).
(5) Amylose <=> Starch (R02110, EC 2.4.1.18). Catalysed by 1,4-alpha-glucan branching enzyme: glgB (GGGNBK_05795).

## Further reactions
* Starch => D-Glucose 1-phosphate. Starch + Orthophosphate <=> Amylose + D-Glucose 1-phosphate (R02111, EC 2.4.1.1). Catalysed by glycogen phosphorylase: glgP (GGGNBK_05820); pullulanase: pulA (GGGNBK_05790).
* alpha,alpha'-Trehalose 6-phosphate => D-Glucose + D-Glucose 6-phosphate. H2O + alpha,alpha'-Trehalose 6-phosphate <=> D-Glucose + D-Glucose 6-phosphate (R00837, EC 3.2.1.122). Catalysed by maltose-6'-phosphate glucosidase: GGGNBK_00380.
* alpha,alpha-Trehalose => alpha,alpha'-Trehalose 6-phosphate. alpha,alpha-Trehalose + Protein N(pi)-phospho-L-histidine <=> alpha,alpha'-Trehalose 6-phosphate + Protein histidine (R02780, EC 2.7.1.201). Catalysed by sugar PTS system EIIA component: GGGNBK_08595, GGGNBK_09195.
* Cellobiose => 6-Phospho-beta-D-glucosyl-(1,4)-D-glucose. Protein N(pi)-phospho-L-histidine + Cellobiose <=> Protein histidine + 6-Phospho-beta-D-glucosyl-(1,4)-D-glucose (R11172, EC 2.7.1.205). Catalysed by cellobiose PTS system EIIB component: celA (GGGNBK_20570); cellobiose PTS system EIIC component: celB (GGGNBK_20575).
* Maltose => Maltose 6'-phosphate. Protein N(pi)-phospho-L-histidine + Maltose <=> Protein histidine + Maltose 6'-phosphate (R04111, EC 2.7.1.208). Catalysed by sugar PTS system EIIA component: GGGNBK_08595, GGGNBK_09195.
* Maltose 6'-phosphate => D-Glucose + D-Glucose 6-phosphate. H2O + Maltose 6'-phosphate <=> D-Glucose + D-Glucose 6-phosphate (R00838, EC 3.2.1.122). Catalysed by maltose-6'-phosphate glucosidase: GGGNBK_00380.
* Sucrose => Sucrose 6-phosphate. Sucrose + Protein N(pi)-phospho-L-histidine <=> Sucrose 6-phosphate + Protein histidine (R00811, EC 2.7.1.211). Catalysed by sucrose PTS system EIIBCA or EIIBC component: ptsG2 (GGGNBK_05405).

## Modules complete in this genome
* Glycogen biosynthesis, glucose-1P => glycogen/starch (M00854)
